TRUNC_070 (petemeng/metagenomics-best-practices): (S)-lactate fermentation to propanoate, acetate and hydrogen
Organism: an organism or community that the file does not name
12 reactions and 5 genes.

reaction | equation | compartment | EC | gene rule | PMID
rxn00173_c0: acetyl-CoA:phosphate acetyltransferase | Phosphate + Acetyl-CoA <-> CoA + Acetylphosphate | cytosol | 2.3.1.8 | TRUNC_070__k141_55353_42 | -
rxn00248_c0: (S)-malate:NAD+ oxidoreductase | NAD + L-Malate <-> H+ + NADH + Oxaloacetate | cytosol | 1.1.1.37 | TRUNC_070__k141_49171_18 | -
rxn00799_c0: (S)-malate hydro-lyase (fumarate-forming) | L-Malate <-> H2O + Fumarate | cytosol | 4.2.1.2 | TRUNC_070__k141_22112_12 | -
rxn08527_c0: fumarate reductase | Fumarate + Menaquinol 8 -> Succinate + Menaquinone 8 | cytosol | 1.3.5.1 | TRUNC_070__k141_16170_11 | -
rxn09272_c0: fumarate reductase complex (i.e. FRD, involved in anaerobic respiration, repressed in aerobic respiration) | Succinate + Ubiquinone-8 -> Fumarate + Ubiquinol-8 | cytosol | 1.3.5.1 | TRUNC_070__k141_16170_11 | -
rxn08528_c0: fumarate reductase | Fumarate + 2-Demethylmenaquinol 8 -> Succinate + 2-Demethylmenaquinone 8 | cytosol | 1.3.5.1 | TRUNC_070__k141_16170_11 | -
rxn09417_c0: Succinic dehydrogenase | Succinate + Ubiquinone-6 -> Fumarate + Ubiquinol-6 | cytosol | 1.3.5.1 | TRUNC_070__k141_16170_11 | -
rxn10619_c0: fumarate reductase | Fumarate + Menaquinol6 -> Succinate + Menaquinone6 | cytosol | 1.3.5.1 | TRUNC_070__k141_16170_11 | -
rxn13706_c0: succinate dehydrogenase (menaquinol 7:0 proton) | Fumarate [cytosol] + mql7 [extracellular space] <-> Succinate [cytosol] + Menaquinone 7 [extracellular space] | several | 1.3.5.1 | TRUNC_070__k141_16170_11 | -
rxn13707_c0: succinate dehydrogenase (methylmenaquinol 7: 0proton) | Fumarate [cytosol] + methymenaquinol 7 [extracellular space] -> Succinate [cytosol] + methylmenaquinone 7 [extracellular space] | several | 1.3.5.1 | TRUNC_070__k141_16170_11 | -
rxn02459_c0: 3-(3,5-Diiodo-4-hydroxyphenyl)lactate:NAD+ oxidoreductase | NAD + 3-(3,5-Diiodo-4-hydroxyphenyl)lactate <-> H+ + NADH + 3,5-Diiodo-4-hydroxyphenylpyruvate | cytosol | 1.1.1.37 | TRUNC_070__k141_49171_18 | -
rxn15539_c0: methylmalonyl-CoA carboxy-lyase | H+ + L-methylmalonyl-CoA -> CO2 + Propionyl-CoA | cytosol | 4.1.1.9 | TRUNC_070__k141_45374_20 | -